Polyketide sugar unit biosynthesis - Leptospira interrogans serovar Linhai
KEGG pathway lis00523
Organism: Leptospira interrogans serovar Linhai (Prokaryotes > Bacteria > Spirochaetota > Leptospira)
Projected from a reference pathway through KEGG orthologs, so not all of it need apply to this organism.
Class: Metabolism > Metabolism of terpenoids and polyketides

## dTDP-L-Rha biosynthesis, Glc-1P => dTDP-L-Rha (module M00793, complete in this genome)
Step 1: D-Glucose 1-phosphate => dTDP-glucose. dTTP + D-Glucose 1-phosphate <=> Diphosphate + dTDP-glucose (R02328, EC 2.7.7.24). Catalysed by glucose-1-phosphate thymidylyltransferase: rfbA (LIL_12257), LIL_10449.
Step 2: dTDP-glucose => dTDP-4-oxo-6-deoxy-D-glucose. dTDP-glucose <=> dTDP-4-oxo-6-deoxy-D-glucose + H2O (R06513, EC 4.2.1.46). Catalysed by dTDP-glucose 4,6-dehydratase: rfbB2 (LIL_12258).
Step 3: dTDP-4-oxo-6-deoxy-D-glucose <=> dTDP-4-dehydro-beta-L-rhamnose (R06514, EC 5.1.3.13). Catalysed by dTDP-4-dehydrorhamnose 3,5-epimerase: rfbC (LIL_12260).
Step 4: dTDP-4-dehydro-beta-L-rhamnose => dTDP-L-rhamnose. dTDP-L-rhamnose + NADP+ <=> dTDP-4-dehydro-beta-L-rhamnose + NADPH + H+ (R02777, EC 1.1.1.133). Catalysed by dTDP-4-dehydrorhamnose reductase: rfbD2 (LIL_12304), rfbD1 (LIL_12259).

## Modules complete in this genome
- dTDP-L-Rha biosynthesis, Glc-1P => dTDP-L-Rha (M00793)
